Valine, leucine and isoleucine biosynthesis - Streptomyces sp. FR-008
KEGG pathway stfr00290
Organism: Streptomyces sp. FR-008 (Prokaryotes > Bacteria > Actinomycetota > Streptomyces)
Derived from the reference map by orthology, which does not show that the pathway is active here.
Only part of this genome's gene assignments is listed here.
Class: Metabolism > Amino acid metabolism

Reactions
  Pyruvate => (S)-2-Acetolactate. (S)-2-Acetolactate + CO2 <=> 2 Pyruvate (R00226, EC 2.2.1.6). Catalysed by acetolactate synthase I/III small subunit: ilvN (SFR_1761).
  2-Oxobutanoate => (S)-2-Aceto-2-hydroxybutanoate. Pyruvate + 2-Oxobutanoate <=> (S)-2-Aceto-2-hydroxybutanoate + CO2 (R08648, EC 2.2.1.6). Catalysed by acetolactate synthase I/III small subunit: ilvN.
  (R)-2-Methylmalate => 2-Methylmaleate. (R)-2-Methylmalate <=> 2-Methylmaleate + H2O (R03896, EC 4.2.1.35). Catalysed by 3-isopropylmalate/(R)-2-methylmalate dehydratase small subunit: leuD (SFR_1692).
  2-Methylmaleate => D-erythro-3-Methylmalate. 2-Methylmaleate + H2O <=> D-erythro-3-Methylmalate (R03898, EC 4.2.1.35). Catalysed by 3-isopropylmalate/(R)-2-methylmalate dehydratase small subunit: leuD.
  D-erythro-3-Methylmalate => 2-Oxobutanoate. 2-Oxobutanoate + CO2 + NADH + H+ <=> D-erythro-3-Methylmalate + NAD+ (R00994, EC 1.1.1.85). Catalysed by 3-isopropylmalate dehydrogenase: SFR_1744.
  alpha-Isopropylmalate <=> 2-Isopropylmaleate. alpha-Isopropylmalate <=> 2-Isopropylmaleate + H2O (R03968, EC 4.2.1.33). Catalysed by 3-isopropylmalate/(R)-2-methylmalate dehydratase small subunit: leuD.
  (2R,3S)-3-Isopropylmalate <=> 2-Isopropylmaleate. (2R,3S)-3-Isopropylmalate <=> 2-Isopropylmaleate + H2O (R04001, EC 4.2.1.33). Catalysed by 3-isopropylmalate/(R)-2-methylmalate dehydratase small subunit: leuD.
  (2R,3S)-3-Isopropylmalate <=> (2S)-2-Isopropyl-3-oxosuccinate. (2R,3S)-3-Isopropylmalate + NAD+ <=> (2S)-2-Isopropyl-3-oxosuccinate + NADH + H+ (R04426, EC 1.1.1.85). Catalysed by 3-isopropylmalate dehydrogenase: SFR_1744.
  3-Methyl-2-oxobutanoic acid <=> L-Valine. L-Valine + Pyruvate <=> 3-Methyl-2-oxobutanoic acid + L-Alanine (R01215, EC 2.6.1.66). Catalysed by alanine-synthesizing transaminase: SFR_4777.

Modules complete in this genome
  Isoleucine biosynthesis, threonine => 2-oxobutanoate => isoleucine (M00570)
